A KEGG organism pathway
Organism: Halorubrum sp. 2020YC2 (Prokaryotes > Archaea > Methanobacteriota > Halorubrum)
Derived from the reference map by orthology, which does not show that the pathway is active here.

[Reactions]
Benzoyl phosphate => Benzoate. Benzoyl phosphate + H2O <=> Benzoate + Orthophosphate (R01421, EC 3.6.1.7). Catalysed by acylphosphatase: KI388_04890.
Benzamide => Benzoate. Benzamide + H2O <=> Benzoate + Ammonia (R05590, EC 3.5.1.4). Catalysed by amidase: KI388_10340.

The pathway described above: Aminobenzoate degradation - Halorubrum sp. 2020YC2
KEGG pathway hazz00627
Class: Metabolism > Xenobiotics biodegradation and metabolism
